1499681.0 (lanl/friendlyNets): Phenylalanine, tyrosine and tryptophan biosynthesis
Organism: Collinsella sp. MS5
12 reactions and 11 genes.
The model file names no subsystems; reactions are grouped by the subsystem or pathway that their identifiers have in BiGG, VMH, KEGG or MetaCyc, so a group may be only a fragment of its pathway.

reaction | equation | compartment | EC | gene rule | PMID
rxn00526_c0: L-arogenate:NADP+ oxidoreductase | Pretyrosine + NADP => L-Tyrosine + NADPH + CO2 | cytosol | 1.3.1.78, 1.3.1.79 | MBU9063334.1 | -
rxn01739_c0: ATP:shikimate 3-phosphotransferase | Shikimate + ATP => 3-phosphoshikimate + ADP + H+ | cytosol | 2.7.1.71 | MBU9063339.1 or MBU9063104.1 | -
rxn02476_c0: Phosphoenolpyruvate:3-phosphoshikimate 5-O-(1-carboxyvinyl)-transferase | Phosphoenolpyruvate + 3-phosphoshikimate <=> Phosphate + 5-O--1-Carboxyvinyl-3-phosphoshikimate | cytosol | 2.5.1.19 | MBU9063336.1 | -
rxn01255_c0: 5-O-(1-Carboxyvinyl)-3-phosphoshikimate phosphate-lyase (chorismate-forming) | 5-O--1-Carboxyvinyl-3-phosphoshikimate => Phosphate + Chorismate | cytosol | 4.2.3.5 | MBU9063337.1 | -
rxn01256_c0: Chorismate pyruvatemutase | Chorismate => Prephenate | cytosol | 5.4.99.5 | MBU9063339.1 or MBU9063338.1 or MBU9063338.1 | -
rxn01268_c0: Prephenate:NAD+ oxidoreductase(decarboxylating) | Prephenate + NAD => p-hydroxyphenylpyruvate + NADH + CO2 | cytosol | 1.3.1.12 | MBU9063336.1 | -
rxn01000_c0: prephenate hydro-lyase (decarboxylating; phenylpyruvate-forming) | H+ + Prephenate => Phenylpyruvate + H2O + CO2 | cytosol | 4.2.1.51, 4.2.1.91 | MBU9063339.1 or MBU9063338.1 or MBU9063338.1 | -
rxn01740_c0: Shikimate:NADP+ 3-oxidoreductase | NADP + Shikimate <=> 3-Dehydroshikimate + NADPH + H+ | cytosol | 1.1.1.25, 1.1.1.282 | MBU9063339.1 | -
rxn01332_c0: Phosphoenolpyruvate:D-erythrose-4-phosphate C-(1-carboxyvinyl)transferase (phosphate hydrolysing, 2-carboxy-2-oxoethyl-forming) | H2O + Phosphoenolpyruvate + D-Erythrose4-phosphate => Phosphate + DAHP | cytosol | 2.5.1.54, 4.1.2.15 | MBU9063367.1 and MBU9063333.1 | -
rxn02212_c0: 2-Dehydro-3-deoxy-D-arabino-heptonate 7-phosphate phosphate-lyase (cyclyzing) | DAHP => 5-Dehydroquinate + Phosphate | cytosol | 4.2.3.4 | MBU9063335.1 or MBU9063105.1 | -
rxn02213_c0: 3-Dehydroquinate hydro-lyase | 5-Dehydroquinate => H2O + 3-Dehydroshikimate | cytosol | 4.2.1.10 | MBU9063340.1 | -
rxn00525_c0: L-arogenate:NAD+ oxidoreductase | NAD + Pretyrosine => NADH + CO2 + L-Tyrosine | cytosol | 1.3.1.43, 1.3.1.79 | MBU9063334.1 | -

Genes: MBU9063334.1, MBU9063339.1, MBU9063104.1, MBU9063336.1, MBU9063335.1, MBU9063105.1, MBU9063338.1, MBU9063337.1, MBU9063340.1, MBU9063367.1, MBU9063333.1